One subsystem of SRR9205890.asm1 (Gibbons-Lab/2021_microbiome_course_data), a genome-scale metabolic model of an organism or community that the file does not name: 18 reactions and 27 genes.
The model file names no subsystems; reactions are grouped by the subsystem or pathway that their identifiers have in BiGG, VMH, KEGG or MetaCyc, so a group may be only a fragment of its pathway.

reaction | equation | compartment | EC | gene rule | PMID
AADb | Acetate + ATP <-> Acetyl-adenylate + Diphosphate | cytosol | - | k141_25_89 or k141_35_50 | -
AADa | Acetyl-adenylate + CoA <-> Acetyl-CoA + AMP | cytosol | - | k141_25_89 or k141_35_50 | -
Acetaldehyde dehydrogenase (acetylating) | Acetaldehyde + CoA + NAD+ <-> Acetyl-CoA + H+ + NADH | cytosol | 1.2.1.10 | k141_35_286 | -
Phosphotransacetylase | Acetyl-CoA + Phosphate <-> Acetyl phosphate + CoA | cytosol | 2.3.1.8 | k141_28_156 or k141_35_85 | -
Acetate kinase | Acetate + ATP <-> Acetyl phosphate + ADP | cytosol | 2.7.2.1, 2.7.2.15 | k141_26_357 or k141_35_84 | -
Succinyl-CoA:acetate CoA transferase | Acetate + Succinyl-CoA <-> Acetyl-CoA + Succinate | cytosol | 2.8.3.18 | k141_8_26 | -
2-alpha-Hydroxyethylthiamine diphosphate lipoamide | Hydroxy ethyl Thiamin diphosphate + Lipoamide <-> S-Acetyldihydrolipoamide + Thiamine diphosphate | cytosol | - | k141_49_69 | -
Acetyl-CoA synthetase | Acetate + ATP + CoA -> Acetyl-CoA + AMP + Diphosphate | cytosol | 6.2.1.1 | k141_25_89 or k141_35_50 | -
Alcohol dehydrogenase (L-lactaldehyde) | L-Lactaldehyde + NAD+ <-> H+ + Methylglyoxal + NADH | cytosol | 1.1.1.21, 1.1.1.6, 1.1.1.78 | k141_25_175 or k141_26_278 | -
Aldose reductase (acetol) | Acetol cytosol + H+ + NADPH -> (S)-Propane-1,2-diol + NADP+ | cytosol | - | k141_23_102 or k141_26_262 or k141_38_21 | -
D-lactate dehydrogenase | D-Lactate + NAD+ <-> H+ + NADH + Pyruvate | cytosol | 1.1.1.28 | k141_25_63 | -
Pyruvate formate lyase | CoA + Pyruvate -> Acetyl-CoA + Formate | cytosol | 2.3.1.54 | k141_25_128 or k141_5_48 or k141_5_49 or (k141_25_128 and k141_25_129) or (k141_5_48 and k141_5_49) | -
Pyruvate flavodoxin oxidoreductase | CoA + Flavodoxin (oxidized) - obsolete + H+ + Pyruvate -> Acetyl-CoA + CO2 + Flavodoxin (reduced) - obsolete | cytosol | 1.2.7.-, 1.2.7.1 | (k141_11_62 and k141_27_35) or (k141_27_35 and k141_49_70) | -
Sodium transport out via ABC system | ATP [cytosol] + H2O [cytosol] + Sodium [cytosol] -> ADP [cytosol] + H+ [cytosol] + Sodium [extracellular space] + Phosphate [cytosol] | several | 3.6.3.15, 3.6.3.7 | k141_11_104 or (k141_11_3 and k141_11_4) | -
Oxaloacetate decarboxylase | H+ + Oxaloacetate -> CO2 + Pyruvate | cytosol | 1.1.1.38, 1.1.1.40, 4.1.1.3 | k141_10_3 or k141_28_156 | -
Oxaloacetate decarboxylase sodium pump | H+ [cytosol] + 2 Sodium [cytosol] + Oxaloacetate [cytosol] -> CO2 [cytosol] + 2 Sodium [periplasm] + Pyruvate [cytosol] | several | - | k141_10_3 and k141_28_89 | -
Alcohol dehydrogenase  reverse rxn  acetaldehyde   ethanol | Acetaldehyde + H+ + NADH <-> Ethanol + NAD+ | cytosol | 1.1.1.1, 1.1.1.71 | k141_35_286 | -
Alcohol dehydrogenase (ethanol) | Ethanol + NAD+ <-> Acetaldehyde + H+ + NADH | cytosol | 1.1.1.1, 1.1.1.71 | k141_25_175 or k141_35_286 | -

Genes: k141_25_89, k141_35_50, k141_35_286, k141_26_357, k141_35_84, k141_49_69, k141_25_175, k141_26_278, k141_23_102, k141_26_262, k141_38_21, k141_25_63, k141_11_104, k141_11_3, k141_11_4, k141_10_3, k141_28_156, k141_28_89, k141_25_128, k141_5_48, k141_5_49, k141_25_129, k141_11_62, k141_27_35, k141_49_70, k141_35_85, k141_8_26

Subsystem: Pyruvate metabolism